A KEGG organism pathway
Organism: Aeromonas salmonicida subsp. salmonicida A449 (Prokaryotes > Bacteria > other Gammaproteobacteria > Aeromonas) (part 1 of 2)
Derived from the reference map by orthology, which does not show that the pathway is active here.

Reaction sequence 1:
1. L-Glutamate => L-Glutamyl-tRNA(Glu). tRNA(Glu) + L-Glutamate + ATP <=> L-Glutamyl-tRNA(Glu) + Diphosphate + AMP (R05578, EC 6.1.1.17). Catalysed by glutamyl-tRNA synthetase: gltX (ASA_0867).
2. L-Glutamyl-tRNA(Glu) => (S)-4-Amino-5-oxopentanoate. L-Glutamyl-tRNA(Glu) + NADPH + H+ <=> (S)-4-Amino-5-oxopentanoate + tRNA(Glu) + NADP+ (R04109, EC 1.2.1.70). Catalysed by glutamyl-tRNA reductase: hemA (ASA_1174).
3. (S)-4-Amino-5-oxopentanoate => 5-Aminolevulinate. 5-Aminolevulinate <=> (S)-4-Amino-5-oxopentanoate (R02272, EC 5.4.3.8). Catalysed by glutamate-1-semialdehyde 2,1-aminomutase: hemL (ASA_0797).
4. 5-Aminolevulinate => Porphobilinogen. 2 5-Aminolevulinate <=> Porphobilinogen + 2 H2O (R00036, EC 4.2.1.24). Catalysed by porphobilinogen synthase: hemB (ASA_4302).
5. Porphobilinogen => Hydroxymethylbilane. 4 Porphobilinogen + H2O <=> Hydroxymethylbilane + 4 Ammonia (R00084, EC 2.5.1.61). Catalysed by hydroxymethylbilane synthase: hemC (ASA_3875).
6. Hydroxymethylbilane => Uroporphyrinogen III. Hydroxymethylbilane <=> Uroporphyrinogen III + H2O (R03165, EC 4.2.1.75). Catalysed by uroporphyrinogen-III synthase: hemD (ASA_3876).
7. Uroporphyrinogen III => Coproporphyrinogen III. Uroporphyrinogen III <=> Coproporphyrinogen III + 4 CO2 (R03197, EC 4.1.1.37). Catalysed by uroporphyrinogen decarboxylase: hemE (ASA_0769).
8. Coproporphyrinogen III => Protoporphyrinogen IX. Coproporphyrinogen III + Oxygen <=> Protoporphyrinogen IX + 2 CO2 + 2 H2O (R03220, EC 1.3.3.3). Catalysed by coproporphyrinogen III oxidase: hemF (ASA_4133). Alternatively: Coproporphyrinogen III + 2 S-Adenosyl-L-methionine <=> Protoporphyrinogen IX + 2 CO2 + 2 L-Methionine + 2 5'-Deoxyadenosine (R06895, EC 1.3.98.3). Catalysed by oxygen-independent coproporphyrinogen III oxidase: hemN (ASA_4125).
9. Protoporphyrinogen IX => Protoporphyrin. Protoporphyrinogen IX + 3 Quinone <=> Protoporphyrin + 3 Hydroquinone (R09489, EC 1.3.5.3). Catalysed by menaquinone-dependent protoporphyrinogen oxidase: hemG (ASA_4245).
10. Protoporphyrin => Heme. Protoporphyrin + Fe2+ <=> Heme + 2 H+ (R00310, EC 4.98.1.1). Catalysed by protoporphyrin/coproporphyrin ferrochelatase: hemH (ASA_1828).

Reaction sequence 2:
1. GTP => 2,5-Diamino-6-(5-phospho-D-ribosylamino)pyrimidin-4(3H)-one. GTP + 4 H2O <=> Formate + 2,5-Diamino-6-(5-phospho-D-ribosylamino)pyrimidin-4(3H)-one + 2 Orthophosphate (R00425, EC 3.5.4.25). Catalysed by GTP cyclohydrolase II: ribA (ASA_1766); 3,4-dihydroxy 2-butanone 4-phosphate synthase / GTP cyclohydrolase II: ribBA (ASA_0981).
2. 2,5-Diamino-6-(5-phospho-D-ribosylamino)pyrimidin-4(3H)-one => 5-Amino-6-(5'-phosphoribosylamino)uracil. 2,5-Diamino-6-(5-phospho-D-ribosylamino)pyrimidin-4(3H)-one + H2O <=> 5-Amino-6-(5'-phosphoribosylamino)uracil + Ammonia (R03459, EC 3.5.4.26). Catalysed by diaminohydroxyphosphoribosylaminopyrimidine deaminase / 5-amino-6-(5-phosphoribosylamino)uracil reductase: ribD (ASA_0979).
3. 5-Amino-6-(5'-phosphoribosylamino)uracil => 5-Amino-6-(5'-phospho-D-ribitylamino)uracil. 5-Amino-6-(5'-phospho-D-ribitylamino)uracil + NADP+ <=> 5-Amino-6-(5'-phosphoribosylamino)uracil + NADPH + H+ (R03458, EC 1.1.1.193). Catalysed by diaminohydroxyphosphoribosylaminopyrimidine deaminase / 5-amino-6-(5-phosphoribosylamino)uracil reductase: ribD.
4. 5-Amino-6-(5'-phospho-D-ribitylamino)uracil => 5-Amino-6-(1-D-ribitylamino)uracil. 5-Amino-6-(5'-phospho-D-ribitylamino)uracil + H2O <=> 5-Amino-6-(1-D-ribitylamino)uracil + Orthophosphate (R07280, EC 3.1.3.104). Catalysed by FMN hydrolase / 5-amino-6-(5-phospho-D-ribitylamino)uracil phosphatase: ASA_3683.
5. New starting compound: D-Ribulose 5-phosphate => L-3,4-Dihydroxybutan-2-one 4-phosphate. D-Ribulose 5-phosphate <=> L-3,4-Dihydroxybutan-2-one 4-phosphate + Formate (R07281, EC 4.1.99.12). Catalysed by 3,4-dihydroxy 2-butanone 4-phosphate synthase: ribB (ASA_1293); 3,4-dihydroxy 2-butanone 4-phosphate synthase / GTP cyclohydrolase II: ribBA.
6. 5-Amino-6-(1-D-ribitylamino)uracil + L-3,4-Dihydroxybutan-2-one 4-phosphate => 6,7-Dimethyl-8-(D-ribityl)lumazine. 5-Amino-6-(1-D-ribitylamino)uracil + L-3,4-Dihydroxybutan-2-one 4-phosphate <=> 6,7-Dimethyl-8-(D-ribityl)lumazine + 2 H2O + Orthophosphate (R04457, EC 2.5.1.78). Catalysed by 6,7-dimethyl-8-ribityllumazine synthase: ribH (ASA_0982).
7. 6,7-Dimethyl-8-(D-ribityl)lumazine => Riboflavin. 2 6,7-Dimethyl-8-(D-ribityl)lumazine <=> Riboflavin + 5-Amino-6-(1-D-ribitylamino)uracil (R00066, EC 2.5.1.9). Catalysed by riboflavin synthase: ribC (ASA_0980), ribE (ASA_2183).
8. Riboflavin => FMN. ATP + Riboflavin <=> ADP + FMN (R00549, EC 2.7.1.26). Catalysed by riboflavin kinase / FMN adenylyltransferase: ribF (ASA_0683).
9. FMN => FAD. ATP + FMN <=> Diphosphate + FAD (R00161, EC 2.7.7.2). Catalysed by riboflavin kinase / FMN adenylyltransferase: ribF.

Reaction sequence 3:
1. Chorismate <=> Isochorismate (R01717, EC 5.4.4.2). Catalysed by menaquinone-specific isochorismate synthase: menF (ASA_3738).
2. Isochorismate => 2-Succinyl-5-enolpyruvyl-6-hydroxy-3-cyclohexene-1-carboxylate. Isochorismate + 2-Oxoglutarate <=> 2-Succinyl-5-enolpyruvyl-6-hydroxy-3-cyclohexene-1-carboxylate + CO2 (R08165, EC 2.2.1.9). Catalysed by 2-succinyl-5-enolpyruvyl-6-hydroxy-3-cyclohexene-1-carboxylate synthase: menD (ASA_3737).
3. 2-Succinyl-5-enolpyruvyl-6-hydroxy-3-cyclohexene-1-carboxylate => (1R,6R)-6-Hydroxy-2-succinylcyclohexa-2,4-diene-1-carboxylate. 2-Succinyl-5-enolpyruvyl-6-hydroxy-3-cyclohexene-1-carboxylate <=> (1R,6R)-6-Hydroxy-2-succinylcyclohexa-2,4-diene-1-carboxylate + Pyruvate (R08166, EC 4.2.99.20). Catalysed by 2-succinyl-6-hydroxy-2,4-cyclohexadiene-1-carboxylate synthase: ASA_3736.
4. (1R,6R)-6-Hydroxy-2-succinylcyclohexa-2,4-diene-1-carboxylate => 2-Succinylbenzoate. 2-Succinylbenzoate + H2O <=> (1R,6R)-6-Hydroxy-2-succinylcyclohexa-2,4-diene-1-carboxylate (R04031, EC 4.2.1.113). Catalysed by o-succinylbenzoate synthase: menC (ASA_3734).
5. 2-Succinylbenzoate => 2-Succinylbenzoyl-CoA. ATP + 2-Succinylbenzoate + CoA <=> AMP + Diphosphate + 2-Succinylbenzoyl-CoA (R04030, EC 6.2.1.26). Catalysed by o-succinylbenzoate---CoA ligase: menE (ASA_3733).
6. 2-Succinylbenzoyl-CoA => 1,4-Dihydroxy-2-naphthoyl-CoA. 2-Succinylbenzoyl-CoA <=> 1,4-Dihydroxy-2-naphthoyl-CoA + H2O (R07263, EC 4.1.3.36). Catalysed by naphthoate synthase: menB (ASA_3735).
7. 1,4-Dihydroxy-2-naphthoyl-CoA => 1,4-Dihydroxy-2-naphthoate. 1,4-Dihydroxy-2-naphthoyl-CoA + H2O <=> 1,4-Dihydroxy-2-naphthoate + CoA (R07262, EC 3.1.2.28). Catalysed by 1,4-dihydroxy-2-naphthoyl-CoA hydrolase: ASA_2500.
8. 1,4-Dihydroxy-2-naphthoate + all-trans-Polyprenyl diphosphate => Demethylmenaquinol. all-trans-Polyprenyl diphosphate + 1,4-Dihydroxy-2-naphthoate <=> Demethylmenaquinol + Diphosphate + CO2 (R10757, EC 2.5.1.74). Catalysed by 1,4-dihydroxy-2-naphthoate polyprenyltransferase: menA (ASA_3739).
9. Demethylmenaquinol => Menaquinol. Demethylmenaquinol + S-Adenosyl-L-methionine <=> Menaquinol + S-Adenosyl-L-homocysteine (R09736, EC 2.1.1.163). Catalysed by demethylmenaquinone methyltransferase / 2-methoxy-6-polyprenyl-1,4-benzoquinol methylase: ubiE (ASA_4309).

Reaction sequence 4:
1. Chorismate <=> 4-Hydroxybenzoate. 4-Hydroxybenzoate + Pyruvate <=> Chorismate (R01302, EC 4.1.3.40). Catalysed by chorismate lyase: ubiC (ASA_4209).
2. 4-Hydroxybenzoate + all-trans-Polyprenyl diphosphate => 4-Hydroxy-3-polyprenylbenzoate. all-trans-Polyprenyl diphosphate + 4-Hydroxybenzoate <=> 4-Hydroxy-3-polyprenylbenzoate + Diphosphate (R05000, EC 2.5.1.39). Catalysed by 4-hydroxybenzoate polyprenyltransferase: ubiA (ASA_4208).
3. 4-Hydroxy-3-polyprenylbenzoate => 2-Polyprenylphenol. 2-Polyprenylphenol + CO2 <=> 4-Hydroxy-3-polyprenylbenzoate (R04985, EC 4.1.1.98). Catalysed by 4-hydroxy-3-polyprenylbenzoate decarboxylase: ubiD (ASA_4291); flavin prenyltransferase: ubiX (ASA_0772).
4. 2-Polyprenylphenol => 2-Polyprenyl-6-hydroxyphenol. 2-Polyprenylphenol + NADPH + H+ + Oxygen <=> 2-Polyprenyl-6-hydroxyphenol + NADP+ + H2O (R08768, EC 1.14.13.240). Catalysed by 2-polyprenylphenol 6-hydroxylase: visC (ASA_2634).
5. 2-Polyprenyl-6-hydroxyphenol => 2-Polyprenyl-6-methoxyphenol. 2-Polyprenyl-6-hydroxyphenol + S-Adenosyl-L-methionine <=> 2-Polyprenyl-6-methoxyphenol + S-Adenosyl-L-homocysteine (R08769, EC 2.1.1.222). Catalysed by 2-polyprenyl-6-hydroxyphenyl methylase / 3-demethylubiquinone-9 3-methyltransferase: ubiG (ASA_1948).
6. 2-Polyprenyl-6-methoxyphenol => 2-Methoxy-6-all-trans-polyprenyl-1,4-benzoquinol. 2-Polyprenyl-6-methoxyphenol + Oxygen <=> 2-Methoxy-6-all-trans-polyprenyl-1,4-benzoquinol + H2O (R12658, EC 1.14.13.-). Catalysed by 2-octaprenyl-6-methoxyphenol hydroxylase: ubiH (ASA_2635).
7. 2-Methoxy-6-all-trans-polyprenyl-1,4-benzoquinol => 5-Methoxy-2-methyl-3-(all-trans-polyprenyl)benzene-1,4-diol. S-Adenosyl-L-methionine + 2-Methoxy-6-all-trans-polyprenyl-1,4-benzoquinol <=> S-Adenosyl-L-homocysteine + 5-Methoxy-2-methyl-3-(all-trans-polyprenyl)benzene-1,4-diol (R09737, EC 2.1.1.201). Catalysed by demethylmenaquinone methyltransferase / 2-methoxy-6-polyprenyl-1,4-benzoquinol methylase: ubiE.
8. 5-Methoxy-2-methyl-3-(all-trans-polyprenyl)benzene-1,4-diol => 3-Demethylubiquinol. 5-Methoxy-2-methyl-3-(all-trans-polyprenyl)benzene-1,4-diol + Reduced acceptor + Oxygen <=> 3-Demethylubiquinol + Acceptor + H2O (R12067, EC 1.14.99.60). Catalysed by 3-demethoxyubiquinol 3-hydroxylase: ubiF (ASA_1075).
9. 3-Demethylubiquinol => Ubiquinol. S-Adenosyl-L-methionine + 3-Demethylubiquinol <=> S-Adenosyl-L-homocysteine + Ubiquinol (R12657, EC 2.1.1.64). Catalysed by 2-polyprenyl-6-hydroxyphenyl methylase / 3-demethylubiquinone-9 3-methyltransferase: ubiG.

Reaction sequence 5 (genes listed for only part of it):
1. GTP => Formamidopyrimidine nucleoside triphosphate. GTP + H2O <=> Formamidopyrimidine nucleoside triphosphate (R00428, EC 3.5.4.16). Catalysed by GTP cyclohydrolase IA: folE (ASA_2752).
2. Formamidopyrimidine nucleoside triphosphate => 2,5-Diaminopyrimidine nucleoside triphosphate. Formamidopyrimidine nucleoside triphosphate + H2O <=> 2,5-Diaminopyrimidine nucleoside triphosphate + Formate (R05046, EC 3.5.4.16). Catalysed by GTP cyclohydrolase IA: folE.
3. 2,5-Diaminopyrimidine nucleoside triphosphate <=> 2,5-Diamino-6-(5'-triphosphoryl-3',4'-trihydroxy-2'-oxopentyl)-amino-4-oxopyrimidine (R05048, EC 3.5.4.16). Catalysed by GTP cyclohydrolase IA: folE.
4. 2,5-Diamino-6-(5'-triphosphoryl-3',4'-trihydroxy-2'-oxopentyl)-amino-4-oxopyrimidine => 7,8-Dihydroneopterin 3'-triphosphate. 7,8-Dihydroneopterin 3'-triphosphate + H2O <=> 2,5-Diamino-6-(5'-triphosphoryl-3',4'-trihydroxy-2'-oxopentyl)-amino-4-oxopyrimidine (R04639, EC 3.5.4.16). Catalysed by GTP cyclohydrolase IA: folE.
5. 7,8-Dihydroneopterin 3'-triphosphate => Dihydroneopterin phosphate. 7,8-Dihydroneopterin 3'-triphosphate + H2O <=> Dihydroneopterin phosphate + Diphosphate (R04638, EC 3.6.1.67). Catalysed by dihydroneopterin triphosphate diphosphatase: ASA_2328.
6. Dihydroneopterin phosphate => 7,8-Dihydroneopterin. Reaction R04621. No gene is listed for this step.
  Alternative to steps 5-6: 7,8-Dihydroneopterin 3'-triphosphate => 7,8-Dihydroneopterin. 7,8-Dihydroneopterin 3'-triphosphate + 3 H2O <=> 7,8-Dihydroneopterin + 3 Orthophosphate (R04620, EC 3.1.3.1). Catalysed by alkaline phosphatase: phoA2 (ASA_1538), phoA1 (ASA_1539).
7. 7,8-Dihydroneopterin => 6-(Hydroxymethyl)-7,8-dihydropterin. 7,8-Dihydroneopterin <=> Glycolaldehyde + 6-(Hydroxymethyl)-7,8-dihydropterin (R03504, EC 4.1.2.25). Catalysed by 7,8-dihydroneopterin aldolase/epimerase/oxygenase: folB (ASA_0438).
8. 6-(Hydroxymethyl)-7,8-dihydropterin => 6-Hydroxymethyl-7,8-dihydropterin diphosphate. ATP + 6-(Hydroxymethyl)-7,8-dihydropterin <=> AMP + 6-Hydroxymethyl-7,8-dihydropterin diphosphate (R03503, EC 2.7.6.3). Catalysed by 2-amino-4-hydroxy-6-hydroxymethyldihydropteridine diphosphokinase: ASA_0253, folK (ASA_0437), folK (ASA_0780).
9. From the product of step 7: 6-(Hydroxymethyl)-7,8-dihydropterin => Dihydropteroate. 6-(Hydroxymethyl)-7,8-dihydropterin + 4-Aminobenzoate <=> Dihydropteroate + H2O (R03066, EC 2.5.1.15). Catalysed by dihydropteroate synthase: folP (ASA_1002).
10. From the product of step 8: 6-Hydroxymethyl-7,8-dihydropterin diphosphate => Dihydropteroate. 6-Hydroxymethyl-7,8-dihydropterin diphosphate + 4-Aminobenzoate <=> Diphosphate + Dihydropteroate (R03067, EC 2.5.1.15). Catalysed by dihydropteroate synthase: folP.
11. Dihydropteroate => Dihydrofolate. ATP + Dihydropteroate + L-Glutamate <=> ADP + Orthophosphate + Dihydrofolate (R02237, EC 6.3.2.12, 6.3.2.17). Catalysed by dihydrofolate synthase / folylpolyglutamate synthase: folC (ASA_2529).
12. Dihydrofolate <=> Tetrahydrofolate. Tetrahydrofolate + NAD+ <=> Dihydrofolate + NADH + H+ (R00936, EC 1.5.1.3). Catalysed by dihydrofolate reductase: folA (ASA_0932). Alternatively: Tetrahydrofolate + NADP+ <=> Dihydrofolate + NADPH + H+ (R00939, EC 1.5.1.3). Catalysed by dihydrofolate reductase: folA.

Reaction sequence 6 (genes listed for only part of it):
1. Sulfur-carrier protein => Adenylyl-[sulfur-carrier protein]. Sulfur-carrier protein + ATP <=> Adenylyl-[sulfur-carrier protein] + Diphosphate (R07459, EC 2.7.7.73). Catalysed by sulfur carrier protein ThiS adenylyltransferase: thiF (ASA_3903).
2. Adenylyl-[sulfur-carrier protein] => Thiocarboxy-[sulfur-carrier protein]. [Enzyme]-S-sulfanylcysteine + Adenylyl-[sulfur-carrier protein] + Reduced acceptor <=> AMP + Thiocarboxy-[sulfur-carrier protein] + [Enzyme]-cysteine + Acceptor (R07461, EC 2.8.1.4). Catalysed by tRNA uracil 4-sulfurtransferase: thiI (ASA_2665).
3. New starting compound: L-Tyrosine => Iminoglycine. L-Tyrosine + S-Adenosyl-L-methionine + Reduced acceptor <=> Iminoglycine + 4-Cresol + 5'-Deoxyadenosine + L-Methionine + Acceptor (R10246, EC 4.1.99.19). Catalysed by 2-iminoacetate synthase: thiH (ASA_3900).
4. 1-Deoxy-D-xylulose 5-phosphate + Iminoglycine + Thiocarboxy-[sulfur-carrier protein] => 2-[(2R,5Z)-2-Carboxy-4-methylthiazol-5(2H)-ylidene]ethyl phosphate. 1-Deoxy-D-xylulose 5-phosphate + Iminoglycine + Thiocarboxy-[sulfur-carrier protein] <=> 2-[(2R,5Z)-2-Carboxy-4-methylthiazol-5(2H)-ylidene]ethyl phosphate + Sulfur-carrier protein + 2 H2O (R10247, EC 2.8.1.10). Catalysed by thiazole synthase: thiG (ASA_3901).
5. 2-[(2R,5Z)-2-Carboxy-4-methylthiazol-5(2H)-ylidene]ethyl phosphate => 2-(2-Carboxy-4-methylthiazol-5-yl)ethyl phosphate. Reaction R09977. No gene is listed for this step.
6. New starting compound: Aminoimidazole ribotide => 4-Amino-2-methyl-5-(phosphooxymethyl)pyrimidine. Aminoimidazole ribotide + S-Adenosyl-L-methionine <=> 4-Amino-2-methyl-5-(phosphooxymethyl)pyrimidine + 5'-Deoxyadenosine + L-Methionine + Formate + CO (R03472, EC 4.1.99.17). Catalysed by phosphomethylpyrimidine synthase: thiC (ASA_3905).
7. 4-Amino-2-methyl-5-(phosphooxymethyl)pyrimidine => 4-Amino-5-hydroxymethyl-2-methylpyrimidine diphosphate. ATP + 4-Amino-2-methyl-5-(phosphooxymethyl)pyrimidine <=> ADP + 4-Amino-5-hydroxymethyl-2-methylpyrimidine diphosphate (R04509, EC 2.7.4.7). Catalysed by hydroxymethylpyrimidine kinase / phosphomethylpyrimidine kinase / thiamine-phosphate diphosphorylase: thiE (ASA_3904).
8. 4-Amino-5-hydroxymethyl-2-methylpyrimidine diphosphate + 2-(2-Carboxy-4-methylthiazol-5-yl)ethyl phosphate => Thiamin monophosphate. 4-Amino-5-hydroxymethyl-2-methylpyrimidine diphosphate + 2-(2-Carboxy-4-methylthiazol-5-yl)ethyl phosphate <=> Thiamin monophosphate + Diphosphate + CO2 (R10712, EC 2.5.1.3). Catalysed by hydroxymethylpyrimidine kinase / phosphomethylpyrimidine kinase / thiamine-phosphate diphosphorylase: thiE.
9. Thiamin monophosphate => Thiamin diphosphate. ATP + Thiamin monophosphate <=> ADP + Thiamin diphosphate (R00617, EC 2.7.4.16). Catalysed by thiamine-monophosphate kinase: thiL (ASA_0984).

Reaction sequence 7:
1. L-Glutamyl-tRNA(Glu) => (S)-4-Amino-5-oxopentanoate. Reaction R04109 (hemA), as in step 2 of reaction sequence 1.
2. (S)-4-Amino-5-oxopentanoate => 5-Aminolevulinate. Reaction R02272 (hemL), as in step 3 of reaction sequence 1.
3. 5-Aminolevulinate => Porphobilinogen. Reaction R00036 (hemB), as in step 4 of reaction sequence 1.
4. Porphobilinogen => Hydroxymethylbilane. Reaction R00084 (hemC), as in step 5 of reaction sequence 1.
5. Hydroxymethylbilane => Uroporphyrinogen III. Reaction R03165 (hemD), as in step 6 of reaction sequence 1.
6. Uroporphyrinogen III => Precorrin 2. 2 S-Adenosyl-L-methionine + Uroporphyrinogen III <=> 2 S-Adenosyl-L-homocysteine + Precorrin 2 (R03194, EC 2.1.1.107). Catalysed by uroporphyrin-III C-methyltransferase / precorrin-2 dehydrogenase / sirohydrochlorin ferrochelatase: cysG (ASA_0192), cysG (ASA_3524); uroporphyrin-III C-methyltransferase: hemX (ASA_3877).
7. Precorrin 2 => Sirohydrochlorin. Precorrin 2 + NAD+ <=> Sirohydrochlorin + NADH + H+ (R03947, EC 1.3.1.76). Catalysed by uroporphyrin-III C-methyltransferase / precorrin-2 dehydrogenase / sirohydrochlorin ferrochelatase: cysG.
8. Sirohydrochlorin => Siroheme. Siroheme + 2 H+ <=> Fe2+ + Sirohydrochlorin (R02864, EC 4.99.1.4). Catalysed by uroporphyrin-III C-methyltransferase / precorrin-2 dehydrogenase / sirohydrochlorin ferrochelatase: cysG.

Reaction sequence 8:
1. Chorismate <=> 4-Hydroxybenzoate. Reaction R01302 (ubiC), as in step 1 of reaction sequence 4.
2. 4-Hydroxybenzoate + all-trans-Polyprenyl diphosphate => 4-Hydroxy-3-polyprenylbenzoate. Reaction R05000 (ubiA), as in step 2 of reaction sequence 4.
3. 4-Hydroxy-3-polyprenylbenzoate => 2-Polyprenylphenol. Reaction R04985 (ubiD, ubiX), as in step 3 of reaction sequence 4.
4. 2-Polyprenylphenol => 2-Polyprenyl-6-hydroxyphenol. 2-Polyprenylphenol + Prephenate + Acceptor <=> 2-Polyprenyl-6-hydroxyphenol + Phenylpyruvate + CO2 + Reduced acceptor (R13439, EC 1.97.1.15). Catalysed by 2-(all-trans-polyprenyl)phenol 6-hydroxylase (prephenate) UbiU: ASA_2617; 2-(all-trans-polyprenyl)phenol 6-hydroxylase (prephenate) UbiV: ASA_2618.
5. 2-Polyprenyl-6-hydroxyphenol => 2-Polyprenyl-6-methoxyphenol. Reaction R08769 (ubiG), as in step 5 of reaction sequence 4.
6. 2-Polyprenyl-6-methoxyphenol => 2-Methoxy-6-all-trans-polyprenyl-1,4-benzoquinol. 2-Polyprenyl-6-methoxyphenol + Prephenate + Acceptor <=> 2-Methoxy-6-all-trans-polyprenyl-1,4-benzoquinol + Phenylpyruvate + CO2 + Reduced acceptor (R13440, EC 1.97.1.15). Catalysed by 2-(all-trans-polyprenyl)phenol 6-hydroxylase (prephenate) UbiU: ASA_2617; 2-(all-trans-polyprenyl)phenol 6-hydroxylase (prephenate) UbiV: ASA_2618.
7. 2-Methoxy-6-all-trans-polyprenyl-1,4-benzoquinol => 5-Methoxy-2-methyl-3-(all-trans-polyprenyl)benzene-1,4-diol. Reaction R09737 (ubiE), as in step 7 of reaction sequence 4.
8. 5-Methoxy-2-methyl-3-(all-trans-polyprenyl)benzene-1,4-diol => 3-Demethylubiquinol. 5-Methoxy-2-methyl-3-(all-trans-polyprenyl)benzene-1,4-diol + Prephenate + Acceptor <=> 3-Demethylubiquinol + Phenylpyruvate + CO2 + Reduced acceptor (R13441, EC 1.97.1.15). Catalysed by 2-(all-trans-polyprenyl)phenol 6-hydroxylase (prephenate) UbiU: ASA_2617; 2-(all-trans-polyprenyl)phenol 6-hydroxylase (prephenate) UbiV: ASA_2618.
9. 3-Demethylubiquinol => Ubiquinol. Reaction R12657 (ubiG), as in step 9 of reaction sequence 4.

Reaction sequence 9:
1. D-Erythrose 4-phosphate <=> 4-Phospho-D-erythronate. D-Erythrose 4-phosphate + NAD+ + H2O <=> 4-Phospho-D-erythronate + NADH + H+ (R01825, EC 1.2.1.72). Catalysed by D-erythrose 4-phosphate dehydrogenase: epd (ASA_3506).
2. 4-Phospho-D-erythronate <=> 2-Oxo-3-hydroxy-4-phosphobutanoate. 4-Phospho-D-erythronate + NAD+ <=> 2-Oxo-3-hydroxy-4-phosphobutanoate + NADH + H+ (R04210, EC 1.1.1.290). Catalysed by erythronate-4-phosphate dehydrogenase: pdxB (ASA_2534).
3. 2-Oxo-3-hydroxy-4-phosphobutanoate <=> O-Phospho-4-hydroxy-L-threonine. O-Phospho-4-hydroxy-L-threonine + 2-Oxoglutarate <=> 2-Oxo-3-hydroxy-4-phosphobutanoate + L-Glutamate (R05085, EC 2.6.1.52). Catalysed by phosphoserine aminotransferase: serC (ASA_1858).
4. O-Phospho-4-hydroxy-L-threonine => 2-Amino-3-oxo-4-phosphonooxybutyrate. O-Phospho-4-hydroxy-L-threonine + NAD+ <=> 2-Amino-3-oxo-4-phosphonooxybutyrate + NADH + H+ (R05681, EC 1.1.1.262). Catalysed by 4-hydroxythreonine-4-phosphate dehydrogenase: pdxA (ASA_3349).
5. 2-Amino-3-oxo-4-phosphonooxybutyrate => 3-Amino-2-oxopropyl phosphate. 2-Amino-3-oxo-4-phosphonooxybutyrate <=> 3-Amino-2-oxopropyl phosphate + CO2 (R07406, EC 1.1.1.262). Catalysed by 4-hydroxythreonine-4-phosphate dehydrogenase: pdxA.
6. 3-Amino-2-oxopropyl phosphate => Pyridoxine phosphate. 3-Amino-2-oxopropyl phosphate + 1-Deoxy-D-xylulose 5-phosphate <=> Pyridoxine phosphate + Orthophosphate + 2 H2O (R05838, EC 2.6.99.2). Catalysed by pyridoxine 5-phosphate synthase: pdxJ (ASA_3483).
7. Pyridoxine phosphate => Pyridoxal phosphate. Pyridoxine phosphate + Oxygen <=> Hydrogen peroxide + Pyridoxal phosphate (R00278, EC 1.4.3.5). Catalysed by pyridoxamine 5'-phosphate oxidase: pdxH (ASA_1380).

Reaction sequence 10:
1. L-Glutamine => Carbamoyl phosphate. 2 ATP + L-Glutamine + HCO3- + H2O <=> 2 ADP + Orthophosphate + L-Glutamate + Carbamoyl phosphate (R00575, EC 6.3.5.5). Catalysed by carbamoyl-phosphate synthase large subunit: carB (ASA_1649); carbamoyl-phosphate synthase small subunit: carA (ASA_1648).
2. Carbamoyl phosphate => N-Carbamoyl-L-aspartate. Carbamoyl phosphate + L-Aspartate <=> Orthophosphate + N-Carbamoyl-L-aspartate (R01397, EC 2.1.3.2). Catalysed by aspartate carbamoyltransferase catalytic subunit: pyrB (ASA_0228); aspartate carbamoyltransferase regulatory subunit: pyrI (ASA_0227).

The pathway described above: Biosynthesis of cofactors - Aeromonas salmonicida subsp. salmonicida A449
KEGG pathway asa01240
Class: Pathway map
